# Serine Biosynthesis and Metabolism (PW339973)

Organism: Cetobacterium somerae ATCC BAA-474
Category: Metabolic
Propagated by homology from PW000809

## Summary
Serine biosynthesis is a major metabolic pathway in E. coli. Its end product, serine, is not only used in protein synthesis, but also as a precursor for the biosynthesis of glycine, cysteine, tryptophan, and phospholipids. In addition, it directly or indirectly serves as a source of one-carbon units for the biosynthesis of various compounds. The biosynthesis of serine starts with 3-phosphoglyceric acid being metabolized by a NAD driven D-3-phosphoglycerate dehydrogenase / α-ketoglutarate reductase resulting in the release of a NADH, a hydrogen ion and a phosphohydroxypyruvic acid. The latter compound then interacts with an L-glutamic acid through a 3-phosphoserine aminotransferase / phosphohydroxythreonine aminotransferase resulting in oxoglutaric acid and DL-D-phosphoserine. The DL-D-phosphoserine can also be imported into the cytoplasm through a phosphonate ABC transporter. The DL-D-phosphoserine is dephosphorylated by interacting with a water molecule through a phosphoserine phosphatase resulting in the release of a phosphate and an L-serine L-serine is then metabolized by being dehydrated through either a L-serine dehydratase 2 or a L-serine dehydratase 1 resulting in the release of a water molecule, a hydrogen ion and a 2-aminoacrylic acid. The latter compound is an isomer of a 2-iminopropanoate which reacts spontaneously with a water molecule and a hydrogen ion resulting in the release of Ammonium and pyruvic acid. Pyruvic acid then interacts with a coenzyme A through a NAD driven pyruvate dehydrogenase complex resulting in the release of a NADH, a carbon dioxide and an acetyl-CoA.